One subsystem of KBase model GCF_000009925.1, a genome-scale metabolic model of Bacteroides fragilis YCH46: 9 reactions and 6 genes.
The model file names no subsystems; reactions are grouped by the subsystem or pathway that their identifiers have in BiGG, VMH, KEGG or MetaCyc, so a group may be only a fragment of its pathway.

1. D-ribulose 5-phosphate formate-lyase (L-3,4-dihydroxybutan-2-one 4-phosphate-forming), EC 4.1.99.12
   D-Ribulose5-phosphate => Formate + H+ + 3-4-dihydroxy-2-butanone4-phosphate  (cytosol)
   Genes: BF0594

2. 5-amino-6-(D-ribitylamino)uracil butanedionetransferase, EC 2.5.1.78
   4--1-D-Ribitylamino-5-aminouracil + 3-4-dihydroxy-2-butanone4-phosphate <=> 2 H2O + Phosphate + H+ + 6-7-Dimethyl-8--1-D-ribityllumazine  (cytosol)
   Genes: BF0956

3. 6,7-Dimethyl-8-(1-D-ribityl)lumazine:6,7-dimethyl-8-(1-D-ribityl)lumazine 2,3-butanediyltransferase, EC 2.5.1.9
   H+ + 2 6-7-Dimethyl-8--1-D-ribityllumazine => Riboflavin + 4--1-D-Ribitylamino-5-aminouracil  (cytosol)
   Genes: BF2752

4. ATP:riboflavin 5'-phosphotransferase, EC 2.7.1.26
   ATP + Riboflavin <=> ADP + FMN + H+  (cytosol)
   Genes: BF4346

5. ATP:FMN adenylyltransferase, EC 2.7.7.2
   ATP + FMN => PPi + FAD  (cytosol)
   Genes: BF4346

6. GTP 7,8-8,9-dihydrolase (diphosphate-forming), EC 3.5.4.25
   3 H2O + GTP => PPi + Formate + 3 H+ + 2,5-Diamino-6-(5'-phosphoribosylamino)-4-pyrimidineone  (cytosol)
   Genes: BF0594

7. 2,5-Diamino-6-hydroxy-4-(5-phosphoribosylamino)-pyrimidine 2-aminohydrolase, EC 3.5.4.26
   H2O + H+ + 2,5-Diamino-6-(5'-phosphoribosylamino)-4-pyrimidineone => NH3 + 5-Amino-6--5-phosphoribosylaminouracil  (cytosol)
   Genes: BF2083 and BF0507

8. 5-amino-6-(5-phosphoribitylamino)uracil:NADP+ 1'-oxidoreductase, EC 1.1.1.193
   NADP + 5-Amino-6--5-phosphoribitylaminouracil <=> NADPH + H+ + 5-Amino-6--5-phosphoribosylaminouracil  (cytosol)
   Genes: BF2083 and BF0507

9. pyrimidine phosphatase, EC 3.1.3.-, 3.1.3.104
   H2O + 5-Amino-6--5-phosphoribitylaminouracil => Phosphate + 4--1-D-Ribitylamino-5-aminouracil  (cytosol)

Genes: BF0594, BF4346, BF0956, BF2752, BF2083, BF0507

Subsystem: Riboflavin metabolism